1260.177 (emmamglass/Bacterial_Pathogens_GENRE_Database): Steroid biosynthesis
Organism: Finegoldia magna
3 reactions.
The model file names no subsystems; reactions are grouped by the subsystem or pathway that their identifiers have in BiGG, VMH, KEGG or MetaCyc, so a group may be only a fragment of its pathway.

1. rxn07323 (rxn07323_c), EC 1.3.1.21
   24-Methylenecholesterol → 5-Dehydroepisterol + 2 H+  (cytosol)

2. 5alpha-cholest-7-en-3beta-ol, NAD(P)H:oxygen 5-oxidoreductase (rxn15679_c), EC 1.14.21.6
   NADP + Episterol ⇌ NADPH + H+ + 5-Dehydroepisterol  (cytosol)

3. rxn07324 (rxn07324_c), EC 1.3.1.72
   NADPH + H+ + 24-Methylenecholesterol ⇌ Campesterol + NADP  (cytosol)